O-glycan degradation in Streptococcus agalactiae GB00888
Subsystem of AGORA2 Streptococcus agalactiae GB00888, a genome-scale metabolic model of Streptococcus agalactiae GB00888, version 2.01. It holds 4 reactions and 1 gene.

1. GD1b synthase
   CMP-N-acetyl-beta-neuraminate(2-) + ganglioside GM1 <=> CMP + GD1b + proton  (cytosol)
   Genes: SAG0346_RS112140

2. GD2 synthase
   N-Acetyl-D-galactosaminyl-1,4-beta-N-acetylneuraminyl-2,3-alpha-D- galactosyl-1,4-beta-D-glucosylceramide + CMP-N-acetyl-beta-neuraminate(2-) <=> CMP + GD2 + proton  (cytosol)
   Genes: SAG0346_RS112140

3. GQ1 synthase
   CMP-N-acetyl-beta-neuraminate(2-) + GT1a <=> CMP + GQ1 + proton  (cytosol)
   Genes: SAG0346_RS112140

4. GT1b synthase
   CMP-N-acetyl-beta-neuraminate(2-) + N-acetylneuraminosyl-D-galactosyl-N-acetyl-D-galactosaminyl-(N-acetylneuraminosyl)-D-galactosyl-D-glucosylceramide dianion <=> CMP + GT1b + proton  (cytosol)
   Genes: SAG0346_RS112140